A KEGG organism pathway
Organism: Paenibacillus spongiae (Prokaryotes > Bacteria > Bacilli > Paenibacillus) (part 1 of 2)
Projected from a reference pathway through KEGG orthologs, so not all of it need apply to this organism.

Reaction sequence 1
1) beta-D-Glucose 6-phosphate <=> D-Glucono-1,5-lactone 6-phosphate. beta-D-Glucose 6-phosphate + NADP+ <=> D-Glucono-1,5-lactone 6-phosphate + NADPH + H+ (R02736, EC 1.1.1.363, 1.1.1.49). Catalysed by glucose-6-phosphate 1-dehydrogenase: zwf (L1F29_05985), zwf (L1F29_16785), zwf (L1F29_26900). Alternatively: beta-D-Glucose 6-phosphate + NAD+ <=> D-Glucono-1,5-lactone 6-phosphate + NADH + H+ (R10907, EC 1.1.1.363). Catalysed by glucose-6-phosphate 1-dehydrogenase: zwf.
2) D-Glucono-1,5-lactone 6-phosphate <=> 6-Phospho-D-gluconate. D-Glucono-1,5-lactone 6-phosphate + H2O <=> 6-Phospho-D-gluconate (R02035, EC 3.1.1.31). Catalysed by 6-phosphogluconolactonase: L1F29_18645.
3) 6-Phospho-D-gluconate <=> D-Ribulose 5-phosphate. 6-Phospho-D-gluconate + NADP+ <=> D-Ribulose 5-phosphate + CO2 + NADPH + H+ (R01528, EC 1.1.1.44). Catalysed by 6-phosphogluconate dehydrogenase: gndA (L1F29_16805), gndA (L1F29_20775), gnd (L1F29_26910). Alternatively: 6-Phospho-D-gluconate + NAD+ <=> D-Ribulose 5-phosphate + CO2 + NADH + H+ (R10221, EC 1.1.1.343). Catalysed by 6-phosphogluconate dehydrogenase: gndA, gnd.
4) D-Ribulose 5-phosphate <=> D-Xylulose 5-phosphate (R01529, EC 5.1.3.1). Catalysed by ribulose-phosphate 3-epimerase: rpe (L1F29_20480).
5) From the product of step 3: D-Ribulose 5-phosphate <=> D-Ribose 5-phosphate. D-Ribose 5-phosphate <=> D-Ribulose 5-phosphate (R01056, EC 5.3.1.6). Catalysed by ribose 5-phosphate isomerase A: rpiA (L1F29_16905); ribose 5-phosphate isomerase B: rpiB (L1F29_32020).
6) D-Ribose 5-phosphate + D-Xylulose 5-phosphate <=> Sedoheptulose 7-phosphate + D-Glyceraldehyde 3-phosphate. Sedoheptulose 7-phosphate + D-Glyceraldehyde 3-phosphate <=> D-Ribose 5-phosphate + D-Xylulose 5-phosphate (R01641, EC 2.2.1.1). Catalysed by transketolase: tkt (L1F29_06315), tkt (L1F29_16790), tkt (L1F29_26905), L1F29_33580, L1F29_33585.
7) Sedoheptulose 7-phosphate + D-Glyceraldehyde 3-phosphate <=> D-Erythrose 4-phosphate + D-Fructose 6-phosphate (R08575, EC 2.2.1.2). Catalysed by transaldolase: fsa (L1F29_06465), fsa (L1F29_16795), fsa (L1F29_26915).
8) D-Erythrose 4-phosphate + D-Xylulose 5-phosphate <=> D-Fructose 6-phosphate + D-Glyceraldehyde 3-phosphate. D-Fructose 6-phosphate + D-Glyceraldehyde 3-phosphate <=> D-Erythrose 4-phosphate + D-Xylulose 5-phosphate (R01067, EC 2.2.1.1). Catalysed by transketolase: tkt, L1F29_33580, L1F29_33585.
9) D-Fructose 6-phosphate <=> alpha-D-Glucose 6-phosphate. alpha-D-Glucose 6-phosphate <=> D-Fructose 6-phosphate (R13199, EC 5.3.1.9). Catalysed by glucose-6-phosphate isomerase: L1F29_06330, L1F29_16800.
10) alpha-D-Glucose 6-phosphate <=> beta-D-Glucose 6-phosphate (R02739, EC 5.3.1.9). Catalysed by glucose-6-phosphate isomerase: L1F29_06330, L1F29_16800.

Reaction sequence 2 (genes listed for only part of it)
1) Oxaloacetate + Propanoyl-CoA <=> 2-Methylcitrate. 2-Methylcitrate + CoA <=> Propanoyl-CoA + Oxaloacetate + H2O (R00931, EC 2.3.3.5). Catalysed by 2-methylcitrate synthase: citZ (L1F29_08815), prpC (L1F29_12900).
2) 2-Methylcitrate <=> 2-Methyl-trans-aconitate. Reaction R11263. No gene is listed for this step.
3) 2-Methyl-trans-aconitate <=> (Z)-But-2-ene-1,2,3-tricarboxylate. Reaction R11264. No gene is listed for this step.
  Alternative to steps 2-3: 2-Methylcitrate <=> (Z)-But-2-ene-1,2,3-tricarboxylate. 2-Methylcitrate <=> (Z)-But-2-ene-1,2,3-tricarboxylate + H2O (R04424, EC 4.2.1.79). Catalysed by 2-methylcitrate dehydratase: L1F29_12905.
4) (Z)-But-2-ene-1,2,3-tricarboxylate <=> (2S,3R)-3-Hydroxybutane-1,2,3-tricarboxylate. (2S,3R)-3-Hydroxybutane-1,2,3-tricarboxylate <=> (Z)-But-2-ene-1,2,3-tricarboxylate + H2O (R04425, EC 4.2.1.99). Catalysed by aconitate hydratase A / 2-methylisocitrate dehydratase: acnA (L1F29_03195).
5) (2S,3R)-3-Hydroxybutane-1,2,3-tricarboxylate <=> Succinate. (2S,3R)-3-Hydroxybutane-1,2,3-tricarboxylate <=> Pyruvate + Succinate (R00409, EC 4.1.3.30). Catalysed by methylisocitrate lyase: prpB (L1F29_12895).
6) Succinate <=> Fumarate. Quinone + Succinate <=> Hydroquinone + Fumarate (R02164, EC 1.3.5.1). Catalysed by succinate dehydrogenase flavoprotein subunit: sdhA (L1F29_08095); succinate dehydrogenase iron-sulfur subunit: sdhB (L1F29_08100); succinate dehydrogenase cytochrome b subunit: L1F29_08090.
7) Fumarate <=> (S)-Malate. (S)-Malate <=> Fumarate + H2O (R01082, EC 4.2.1.2). Catalysed by fumarate hydratase, class I: L1F29_24485; fumarate hydratase, class II: fumC (L1F29_25370).
8) (S)-Malate <=> Oxaloacetate. (S)-Malate + NAD+ <=> Oxaloacetate + NADH + H+ (R00342, EC 1.1.1.37). Catalysed by malate dehydrogenase: mdh (L1F29_08825). Alternatively: (S)-Malate + Quinone <=> Oxaloacetate + Hydroquinone (R00361, EC 1.1.5.4). Catalysed by malate dehydrogenase (quinone): L1F29_33625.

Reaction sequence 3
1) L-Aspartate <=> 4-Phospho-L-aspartate. ATP + L-Aspartate <=> ADP + 4-Phospho-L-aspartate (R00480, EC 2.7.2.4). Catalysed by aspartate kinase: L1F29_10860, dapG (L1F29_12305).
2) 4-Phospho-L-aspartate <=> L-Aspartate 4-semialdehyde. L-Aspartate 4-semialdehyde + Orthophosphate + NADP+ <=> 4-Phospho-L-aspartate + NADPH + H+ (R02291, EC 1.2.1.11). Catalysed by aspartate-semialdehyde dehydrogenase: L1F29_12300, asd (L1F29_28615).
3) L-Aspartate 4-semialdehyde <=> L-2,4-Diaminobutanoate. L-Glutamate + L-Aspartate 4-semialdehyde <=> 2-Oxoglutarate + L-2,4-Diaminobutanoate (R06977, EC 2.6.1.76). Catalysed by diaminobutyrate-2-oxoglutarate transaminase: ectB (L1F29_15925).
4) L-2,4-Diaminobutanoate <=> N(gamma)-Acetyldiaminobutyrate. L-2,4-Diaminobutanoate + Acetyl-CoA <=> N(gamma)-Acetyldiaminobutyrate + CoA (R06978, EC 2.3.1.178). Catalysed by L-2,4-diaminobutyric acid acetyltransferase: ectA (L1F29_15920).
5) N(gamma)-Acetyldiaminobutyrate <=> Ectoine. N(gamma)-Acetyldiaminobutyrate <=> H2O + Ectoine (R06979, EC 4.2.1.108). Catalysed by L-ectoine synthase: L1F29_15930.

Reaction sequence 4
1) Sulfate <=> Adenylyl sulfate. ATP + Sulfate <=> Diphosphate + Adenylyl sulfate (R00529, EC 2.7.7.4). Catalysed by sulfate adenylyltransferase: sat (L1F29_31080).
2) Adenylyl sulfate <=> 3'-Phosphoadenylyl sulfate. ATP + Adenylyl sulfate <=> ADP + 3'-Phosphoadenylyl sulfate (R00509, EC 2.7.1.25). Catalysed by adenylylsulfate kinase: cysC (L1F29_22705).
3) 3'-Phosphoadenylyl sulfate <=> Sulfite. Thioredoxin + 3'-Phosphoadenylyl sulfate <=> Thioredoxin disulfide + Sulfite + Adenosine 3',5'-bisphosphate (R02021, EC 1.8.4.8). Catalysed by phosphoadenosine phosphosulfate reductase: L1F29_31085.
4) Sulfite <=> Hydrogen sulfide. Hydrogen sulfide + 3 NADP+ + 3 H2O <=> Sulfite + 3 NADPH + 3 H+ (R00858, EC 1.8.1.2). Catalysed by sulfite reductase (NADPH) flavoprotein alpha-component: L1F29_23740; sulfite reductase (NADPH) hemoprotein beta-component: cysI (L1F29_23735). Alternatively: Hydrogen sulfide + 6 Oxidized ferredoxin + 3 H2O <=> Sulfite + 6 Reduced ferredoxin + 6 H+ (R00859, EC 1.8.7.1). Catalysed by sulfite reductase (ferredoxin): L1F29_16500.

Reaction sequence 5
1) D-Galacturonate <=> D-Tagaturonate (R01983, EC 5.3.1.12). Catalysed by glucuronate isomerase: uxaC (L1F29_29915).
2) D-Tagaturonate <=> D-Altronate. D-Altronate + NAD+ <=> D-Tagaturonate + NADH + H+ (R02555, EC 1.1.1.58). Catalysed by tagaturonate reductase: L1F29_24145.
3) D-Altronate <=> 2-Dehydro-3-deoxy-D-gluconate. D-Altronate <=> 2-Dehydro-3-deoxy-D-gluconate + H2O (R01540, EC 4.2.1.7). Catalysed by altronate dehydratase small subunit: L1F29_22645; altronate dehydratase large subunit: L1F29_22640.
4) 2-Dehydro-3-deoxy-D-gluconate <=> 2-Dehydro-3-deoxy-6-phospho-D-gluconate. ATP + 2-Dehydro-3-deoxy-D-gluconate <=> ADP + 2-Dehydro-3-deoxy-6-phospho-D-gluconate (R01541, EC 2.7.1.45). Catalysed by 2-dehydro-3-deoxygluconokinase: L1F29_08840, L1F29_26735.
5) 2-Dehydro-3-deoxy-6-phospho-D-gluconate <=> Pyruvate + D-Glyceraldehyde 3-phosphate. 2-Dehydro-3-deoxy-6-phospho-D-gluconate <=> D-Glyceraldehyde 3-phosphate + Pyruvate (R05605, EC 4.1.2.14). Catalysed by 2-dehydro-3-deoxyphosphogluconate aldolase / (4S)-4-hydroxy-2-oxoglutarate aldolase: L1F29_25850.

Reaction sequence 6
1) D-Ribulose 5-phosphate + Formaldehyde <=> D-arabino-Hex-3-ulose 6-phosphate (R05338, EC 4.1.2.43). Catalysed by 3-hexulose-6-phosphate synthase: hxlA (L1F29_07045), L1F29_21075.
2) D-arabino-Hex-3-ulose 6-phosphate <=> D-Fructose 6-phosphate (R05339, EC 5.3.1.27). Catalysed by 6-phospho-3-hexuloisomerase: hxlB (L1F29_07040).
3) D-Fructose 6-phosphate <=> D-Fructose 1,6-bisphosphate. ATP + D-Fructose 6-phosphate <=> ADP + D-Fructose 1,6-bisphosphate (R00756, EC 2.7.1.11). Catalysed by 6-phosphofructokinase 1: pfkA (L1F29_09005).
4) D-Fructose 1,6-bisphosphate <=> D-Glyceraldehyde 3-phosphate. D-Fructose 1,6-bisphosphate <=> Glycerone phosphate + D-Glyceraldehyde 3-phosphate (R01068, EC 4.1.2.13). Catalysed by fructose-bisphosphate aldolase, class I: L1F29_19910; fructose-bisphosphate aldolase, class II: fba (L1F29_01270), L1F29_03575, L1F29_22855.

Reaction sequence 7
1) Acetyl-CoA <=> Acetyl phosphate. Acetyl-CoA + Orthophosphate <=> CoA + Acetyl phosphate (R00230, EC 2.3.1.8). Catalysed by putative phosphotransacetylase: L1F29_01055, L1F29_12430.
2) Acetyl phosphate <=> Acetate. ATP + Acetate <=> ADP + Acetyl phosphate (R00315, EC 2.7.2.1). Catalysed by acetate kinase: L1F29_11705.

Reaction sequence 8 (genes listed for only part of it)
1) CO2 + D-Ribulose 1,5-bisphosphate <=> 3-Phospho-D-glycerate. Reaction R00024. No gene is listed for this step.
2) 3-Phospho-D-glycerate <=> 3-Phospho-D-glyceroyl phosphate. ATP + 3-Phospho-D-glycerate <=> ADP + 3-Phospho-D-glyceroyl phosphate (R01512, EC 2.7.2.3). Catalysed by phosphoglycerate kinase: L1F29_01535.
3) 3-Phospho-D-glyceroyl phosphate <=> D-Glyceraldehyde 3-phosphate. D-Glyceraldehyde 3-phosphate + Orthophosphate + NAD+ <=> 3-Phospho-D-glyceroyl phosphate + NADH + H+ (R01061, EC 1.2.1.12, 1.2.1.59). Catalysed by glyceraldehyde 3-phosphate dehydrogenase (phosphorylating): gap (L1F29_01530); glyceraldehyde-3-phosphate dehydrogenase (NAD(P)+) (phosphorylating): gap (L1F29_13725). Alternatively: D-Glyceraldehyde 3-phosphate + Orthophosphate + NADP+ <=> 3-Phospho-D-glyceroyl phosphate + NADPH + H+ (R01063, EC 1.2.1.59). Catalysed by glyceraldehyde-3-phosphate dehydrogenase (NAD(P)+) (phosphorylating): gap.
4) D-Glyceraldehyde 3-phosphate <=> Glycerone phosphate (R01015, EC 5.3.1.1). Catalysed by triosephosphate isomerase (TIM): tpiA (L1F29_01540).
5) D-Glyceraldehyde 3-phosphate + Glycerone phosphate <=> D-Fructose 1,6-bisphosphate. Reaction R01068 (L1F29_19910, fba, L1F29_03575, L1F29_22855), as in step 4 of reaction sequence 6.
6) D-Fructose 1,6-bisphosphate <=> D-Fructose 6-phosphate. D-Fructose 1,6-bisphosphate + H2O <=> D-Fructose 6-phosphate + Orthophosphate (R00762, EC 3.1.3.11). Catalysed by fructose-1,6-bisphosphatase II: glpX (L1F29_24315).
7) D-Fructose 6-phosphate + D-Glyceraldehyde 3-phosphate <=> D-Erythrose 4-phosphate + D-Xylulose 5-phosphate. Reaction R01067 (tkt, L1F29_33580, L1F29_33585), as in step 8 of reaction sequence 1.
8) D-Erythrose 4-phosphate + Glycerone phosphate <=> Sedoheptulose 1,7-bisphosphate. Sedoheptulose 1,7-bisphosphate <=> Glycerone phosphate + D-Erythrose 4-phosphate (R01829, EC 4.1.2.13). Catalysed by fructose-bisphosphate aldolase, class I: L1F29_19910; fructose-bisphosphate aldolase, class II: fba, L1F29_03575, L1F29_22855.
9) From the product of step 7: D-Erythrose 4-phosphate + D-Fructose 6-phosphate <=> Sedoheptulose 7-phosphate + D-Glyceraldehyde 3-phosphate. Reaction R08575 (fsa), as in step 7 of reaction sequence 1.
10) From the product of step 8: Sedoheptulose 1,7-bisphosphate <=> Sedoheptulose 7-phosphate. Reaction R01845. No gene is listed for this step.
11) Sedoheptulose 7-phosphate + D-Glyceraldehyde 3-phosphate <=> D-Ribose 5-phosphate + D-Xylulose 5-phosphate. Reaction R01641 (tkt, L1F29_33580, L1F29_33585), as in step 6 of reaction sequence 1.
12) D-Ribose 5-phosphate <=> D-Ribulose 5-phosphate. Reaction R01056 (rpiA, rpiB), as in step 5 of reaction sequence 1.
13) From the product of step 11: D-Xylulose 5-phosphate <=> D-Ribulose 5-phosphate. Reaction R01529 (rpe), as in step 4 of reaction sequence 1.
14) D-Ribulose 5-phosphate <=> D-Ribulose 1,5-bisphosphate. Reaction R01523. No gene is listed for this step.

Reaction sequence 9 (genes listed for only part of it)
1) Acetyl-CoA <=> Pyruvate. 2 Reduced ferredoxin + Acetyl-CoA + CO2 + 2 H+ <=> 2 Oxidized ferredoxin + Pyruvate + CoA (R01196, EC 1.2.7.1, 1.2.7.11). Catalysed by pyruvate ferredoxin oxidoreductase alpha subunit: L1F29_19415; pyruvate ferredoxin oxidoreductase gamma subunit: L1F29_19420; 2-oxoglutarate/2-oxoacid ferredoxin oxidoreductase subunit alpha: L1F29_12420; 2-oxoglutarate/2-oxoacid ferredoxin oxidoreductase subunit beta: L1F29_12425.
2) Pyruvate <=> Phosphoenolpyruvate. ATP + Pyruvate + Orthophosphate <=> AMP + Phosphoenolpyruvate + Diphosphate (R00206, EC 2.7.9.1). Catalysed by pyruvate, orthophosphate dikinase: ppdK (L1F29_22875).
3) Phosphoenolpyruvate <=> Oxaloacetate. Orthophosphate + Oxaloacetate <=> H2O + Phosphoenolpyruvate + CO2 (R00345, EC 4.1.1.31). Catalysed by phosphoenolpyruvate carboxylase: ppc (L1F29_30935).
4) Oxaloacetate <=> (S)-Malate. Reaction R00342 (mdh), as in step 8 of reaction sequence 2.
5) (S)-Malate <=> Fumarate. Reaction R01082 (L1F29_24485, fumC), as in step 7 of reaction sequence 2.
6) Fumarate <=> Succinate. Reaction R02164 (sdhA, sdhB, L1F29_08090), as in step 6 of reaction sequence 2.
7) Succinate <=> Succinyl-CoA. ATP + Succinate + CoA <=> ADP + Orthophosphate + Succinyl-CoA (R00405, EC 6.2.1.5). Catalysed by succinyl-CoA synthetase alpha subunit: sucD (L1F29_11950); succinyl-CoA synthetase beta subunit: sucC (L1F29_11945).
8) Succinyl-CoA <=> 2-Oxoglutarate. 2 Reduced ferredoxin + Succinyl-CoA + CO2 + 2 H+ <=> 2 Oxidized ferredoxin + 2-Oxoglutarate + CoA (R01197, EC 1.2.7.11, 1.2.7.3). Catalysed by 2-oxoglutarate/2-oxoacid ferredoxin oxidoreductase subunit alpha: L1F29_12420; 2-oxoglutarate/2-oxoacid ferredoxin oxidoreductase subunit beta: L1F29_12425.
9) 2-Oxoglutarate <=> Isocitrate. Isocitrate + NADP+ <=> 2-Oxoglutarate + CO2 + NADPH + H+ (R00267, EC 1.1.1.42). Catalysed by isocitrate dehydrogenase: icd (L1F29_08820).
10) Isocitrate <=> cis-Aconitate. Isocitrate <=> cis-Aconitate + H2O (R01900, EC 4.2.1.3). Catalysed by aconitate hydratase A / 2-methylisocitrate dehydratase: acnA.
11) cis-Aconitate <=> Citrate. Citrate <=> cis-Aconitate + H2O (R01325, EC 4.2.1.3). Catalysed by aconitate hydratase A / 2-methylisocitrate dehydratase: acnA.
12) Citrate <=> (3S)-Citryl-CoA. Reaction R01322. No gene is listed for this step.
13) (3S)-Citryl-CoA <=> Oxaloacetate + Acetyl-CoA. Reaction R00354. No gene is listed for this step.

Reaction sequence 10 (genes listed for only part of it)
1) Glycine <=> L-Serine. 5,10-Methylenetetrahydrofolate + Glycine + H2O <=> Tetrahydrofolate + L-Serine (R00945, EC 2.1.2.1). Catalysed by glycine hydroxymethyltransferase: L1F29_32010.
2) L-Serine <=> Hydroxypyruvate. Reaction R00588. No gene is listed for this step.
3) Hydroxypyruvate <=> D-Glycerate. D-Glycerate + NAD+ <=> Hydroxypyruvate + NADH + H+ (R01388, EC 1.1.1.29, 1.1.1.81). Catalysed by glycerate dehydrogenase: L1F29_11765; glyoxylate/hydroxypyruvate/2-ketogluconate reductase: L1F29_14000.
4) D-Glycerate <=> 2-Phospho-D-glycerate. D-Glycerate + ATP <=> 2-Phospho-D-glycerate + ADP (R08572, EC 2.7.1.165). Catalysed by glycerate 2-kinase: L1F29_32950.
5) 2-Phospho-D-glycerate <=> Phosphoenolpyruvate. 2-Phospho-D-glycerate <=> Phosphoenolpyruvate + H2O (R00658, EC 4.2.1.11). Catalysed by enolase 1/2/3: eno (L1F29_01550).
6) Phosphoenolpyruvate <=> Oxaloacetate. Reaction R00345 (ppc), as in step 3 of reaction sequence 9.
7) Oxaloacetate <=> (S)-Malate. Reaction R00342 (mdh), as in step 8 of reaction sequence 2.
8) (S)-Malate <=> L-Malyl-CoA. Reaction R01256. No gene is listed for this step.
9) L-Malyl-CoA <=> Glyoxylate. Reaction R00473. No gene is listed for this step.
10) Glyoxylate <=> Glycine. Reaction R00588. No gene is listed for this step.

Reaction sequence 11 (genes listed for only part of it)
1) Phosphoenolpyruvate <=> (2R)-O-Phospho-3-sulfolactate. (2R)-O-Phospho-3-sulfolactate <=> Sulfite + Phosphoenolpyruvate (R07476, EC 4.4.1.19). Catalysed by phosphosulfolactate synthase: L1F29_10875.
2) (2R)-O-Phospho-3-sulfolactate <=> (2R)-3-Sulfolactate. (2R)-O-Phospho-3-sulfolactate + H2O <=> (2R)-3-Sulfolactate + Orthophosphate (R05789, EC 3.1.3.71). Catalysed by 2-phosphosulfolactate phosphatase: L1F29_10870.
3) (2R)-3-Sulfolactate <=> 3-Sulfopyruvate. (2R)-3-Sulfolactate + NAD+ <=> 3-Sulfopyruvate + NADH + H+ (R07136, EC 1.1.1.37). Catalysed by malate dehydrogenase: mdh.
4) 3-Sulfopyruvate <=> Sulfoacetaldehyde. Reaction R05774. No gene is listed for this step.
5) Sulfoacetaldehyde <=> Coenzyme M. Reaction R09153. No gene is listed for this step.

Reaction sequence 12 (genes listed for only part of it)
1) Nitrate <=> Nitrite. Reaction R00791 or R00794 or R00796 or R00798. No gene is listed for this step.
2) Nitrite <=> Ammonia. Ammonia + 2 H2O + 6 Oxidized ferredoxin <=> Nitrite + 6 Reduced ferredoxin + 6 H+ (R00790, EC 1.7.7.1). Catalysed by ferredoxin-nitrite reductase: L1F29_31505. Alternatively: Ammonia + 3 NAD+ + 2 H2O <=> Nitrite + 3 NADH + 3 H+ (R00787, EC 1.7.1.4). Catalysed by nitrite reductase [NAD(P)H] small subunit: L1F29_13610; nitrite reductase [NAD(P)H] large subunit: nirB (L1F29_13605). Alternatively: Ammonia + 3 NADP+ + 2 H2O <=> Nitrite + 3 NADPH + 3 H+ (R00789, EC 1.7.1.4). Catalysed by nitrite reductase [NAD(P)H] small subunit: L1F29_13610; nitrite reductase [NAD(P)H] large subunit: nirB.

Further reactions
  Acetyl-CoA <=> Malonyl-CoA. ATP + Acetyl-CoA + HCO3- <=> ADP + Orthophosphate + Malonyl-CoA (R00742, EC 6.4.1.2). Catalysed by acetyl-CoA carboxylase, biotin carboxylase subunit: accC (L1F29_10930); acetyl-CoA carboxylase carboxyl transferase subunit alpha: L1F29_08780; acetyl-CoA carboxylase carboxyl transferase subunit beta: accD (L1F29_08775); acetyl-CoA carboxylase biotin carboxyl carrier protein: accB (L1F29_10925).
  Propenoyl-CoA <=> Propanoyl-CoA. Propanoyl-CoA + NADP+ <=> Propenoyl-CoA + NADPH + H+ (R00919, EC 1.3.1.-). Catalysed by acrylyl-CoA reductase (NADPH): L1F29_07715.
  (S)-3-Hydroxybutanoyl-CoA <=> Acetoacetyl-CoA. (S)-3-Hydroxybutanoyl-CoA + NAD+ <=> Acetoacetyl-CoA + NADH + H+ (R01975, EC 1.1.1.35). Catalysed by 3-hydroxyacyl-CoA dehydrogenase: L1F29_02985.
  Acetoacetyl-CoA <=> Acetyl-CoA. 2 Acetyl-CoA <=> CoA + Acetoacetyl-CoA (R00238, EC 2.3.1.16, 2.3.1.9). Catalysed by acetyl-CoA C-acetyltransferase: L1F29_01790, L1F29_12880, L1F29_14945; acetyl-CoA acyltransferase: L1F29_02990.
  Catechol <=> 2-Hydroxymuconate semialdehyde. Catechol + Oxygen <=> 2-Hydroxymuconate semialdehyde (R00816, EC 1.13.11.2). Catalysed by catechol 2,3-dioxygenase: L1F29_24980.
  4-Hydroxy-2-oxopentanoate <=> Pyruvate + Acetaldehyde. Acetaldehyde + Pyruvate <=> 4-Hydroxy-2-oxopentanoate (R00750, EC 4.1.3.39). Catalysed by 4-hydroxy 2-oxovalerate aldolase: L1F29_25350.
  Acetaldehyde <=> Acetyl-CoA. Acetaldehyde + CoA + NAD+ <=> Acetyl-CoA + NADH + H+ (R00228, EC 1.2.1.10). Catalysed by acetaldehyde dehydrogenase (acetylating): L1F29_01045; acetaldehyde dehydrogenase / alcohol dehydrogenase: adhE (L1F29_14260).
  4-Methylcatechol <=> 2-Hydroxy-5-methyl-cis,cis-muconic semialdehyde. 4-Methylcatechol + Oxygen <=> 2-Hydroxy-5-methyl-cis,cis-muconic semialdehyde (R05295, EC 1.13.11.2). Catalysed by catechol 2,3-dioxygenase: L1F29_24980.
  Oxaloacetate + Acetyl-CoA <=> Citrate. Citrate + CoA <=> Acetyl-CoA + H2O + Oxaloacetate (R00351, EC 2.3.3.5). Catalysed by 2-methylcitrate synthase: citZ, prpC.
  Isocitrate <=> Oxalosuccinate. Isocitrate + NADP+ <=> Oxalosuccinate + NADPH + H+ (R01899, EC 1.1.1.42). Catalysed by isocitrate dehydrogenase: icd.
  Oxalosuccinate <=> 2-Oxoglutarate. Oxalosuccinate <=> 2-Oxoglutarate + CO2 (R00268, EC 1.1.1.42). Catalysed by isocitrate dehydrogenase: icd.
  2-Oxoglutarate <=> L-Glutamate. L-Glutamate + NADP+ + H2O <=> 2-Oxoglutarate + Ammonia + NADPH + H+ (R00248, EC 1.4.1.13, 1.4.1.3, 1.4.1.4). Catalysed by glutamate dehydrogenase (NAD(P)+): L1F29_14180; glutamate dehydrogenase (NADP+): gdhA (L1F29_32665); glutamate synthase (NADPH) large chain: gltB (L1F29_07195); glutamate synthase (NADPH) small chain: L1F29_19495.
  (3S)-3-Hydroxyadipyl-CoA <=> 3-Oxoadipyl-CoA. (3S)-3-Hydroxyadipyl-CoA + NAD+ <=> 3-Oxoadipyl-CoA + NADH + H+ (R06941, EC 1.1.1.157). Catalysed by 3-hydroxybutyryl-CoA dehydrogenase: L1F29_11700, L1F29_12885, L1F29_14950.
  3-Oxoadipyl-CoA <=> Succinyl-CoA. Succinyl-CoA + Acetyl-CoA <=> CoA + 3-Oxoadipyl-CoA (R00829, EC 2.3.1.16). Catalysed by acetyl-CoA acyltransferase: L1F29_02990.
  Acetate <=> Acetyl-CoA. ATP + Acetate + CoA <=> AMP + Diphosphate + Acetyl-CoA (R00235, EC 6.2.1.1). Catalysed by acetyl-CoA synthetase: acsA (L1F29_20685).
  10-Formyltetrahydrofolate <=> 5,10-Methenyltetrahydrofolate. 5,10-Methenyltetrahydrofolate + H2O <=> 10-Formyltetrahydrofolate + H+ (R01655, EC 3.5.4.9). Catalysed by methylenetetrahydrofolate dehydrogenase (NADP+) / methenyltetrahydrofolate cyclohydrolase: folD (L1F29_10955), L1F29_26600.
  5,10-Methenyltetrahydrofolate <=> 5,10-Methylenetetrahydrofolate. 5,10-Methylenetetrahydrofolate + NADP+ <=> 5,10-Methenyltetrahydrofolate + NADPH (R01220, EC 1.5.1.5). Catalysed by methylenetetrahydrofolate dehydrogenase (NADP+) / methenyltetrahydrofolate cyclohydrolase: folD, L1F29_26600.
  5,10-Methylenetetrahydrofolate <=> 5-Methyltetrahydrofolate. 5-Methyltetrahydrofolate + NAD+ <=> 5,10-Methylenetetrahydrofolate + NADH + H+ (R07168, EC 1.5.1.54). Catalysed by methionine synthase / methylenetetrahydrofolate reductase (NADH): L1F29_20545.
  D-Galactonate <=> 2-Dehydro-3-deoxy-D-galactonate. D-Galactonate <=> 2-Dehydro-3-deoxy-D-galactonate + H2O (R03033, EC 4.2.1.6). Catalysed by galactonate dehydratase: L1F29_16015, dgoD (L1F29_18855), dgoD (L1F29_21390).
  L-Xylulose 5-phosphate <=> L-Ribulose 5-phosphate. L-Ribulose 5-phosphate <=> L-Xylulose 5-phosphate (R03244, EC 5.1.3.22). Catalysed by L-ribulose-5-phosphate 3-epimerase: L1F29_04275.
  L-Ribulose 5-phosphate <=> D-Xylulose 5-phosphate (R05850, EC 5.1.3.4). Catalysed by L-ribulose-5-phosphate 4-epimerase: araD (L1F29_03115).
  3-Oxopropanoate <=> Acetyl-CoA. 3-Oxopropanoate + CoA + NAD+ <=> Acetyl-CoA + CO2 + NADH + H+ (R00705, EC 1.2.1.18, 1.2.1.27). Catalysed by malonate-semialdehyde dehydrogenase (acetylating) / methylmalonate-semialdehyde dehydrogenase: L1F29_06110.
  3-Oxopropanoate <=> Acetyl-CoA. 3-Oxopropanoate + CoA + NADP+ <=> Acetyl-CoA + CO2 + NADPH + H+ (R00706, EC 1.2.1.18). Catalysed by malonate-semialdehyde dehydrogenase (acetylating) / methylmalonate-semialdehyde dehydrogenase: L1F29_06110.
  N(alpha)-Acetyl-L-2,4-diaminobutyrate <=> L-2,4-Diaminobutanoate. N(alpha)-Acetyl-L-2,4-diaminobutyrate + H2O <=> L-2,4-Diaminobutanoate + Acetate (R09801, EC 3.5.1.125). Catalysed by N2-acetyl-L-2,4-diaminobutanoate deacetylase: L1F29_06310.
  Thiosulfate <=> Tetrathionate. 2 Thiosulfate + Decylubiquinone <=> Tetrathionate + Decylubiquinol (R07177, EC 1.8.5.2). Catalysed by thiosulfate dehydrogenase (quinone) large subunit: L1F29_06130, L1F29_17240.
  Acetaldehyde <=> Acetate. Acetaldehyde + NAD+ + H2O <=> Acetate + NADH + H+ (R00710, EC 1.2.1.3). Catalysed by aldehyde dehydrogenase (NAD+): L1F29_19315.
  Glycolate <=> Glyoxylate. Glycolate + NADP+ <=> Glyoxylate + NADPH + H+ (R00465, EC 1.1.1.79). Catalysed by glyoxylate/hydroxypyruvate/2-ketogluconate reductase: L1F29_14000.
  Glycolate <=> Glyoxylate. Glycolate + Oxygen <=> Glyoxylate + Hydrogen peroxide (R00475, EC 1.1.3.15). Catalysed by glycolate dehydrogenase FAD-linked subunit: L1F29_29680; glycolate dehydrogenase iron-sulfur subunit: L1F29_29675.
  Glycolate <=> Glyoxylate. Glycolate + Acceptor <=> Glyoxylate + Reduced acceptor (R00476, EC 1.1.99.14). Catalysed by glycolate dehydrogenase FAD-linked subunit: L1F29_29680; glycolate dehydrogenase iron-sulfur subunit: L1F29_29675.
  Glycolate <=> Glyoxylate. Glycolate + NAD+ <=> Glyoxylate + NADH + H+ (R00717, EC 1.1.1.29). Catalysed by glycerate dehydrogenase: L1F29_11765.
  Fumarate + Acetoacetate <=> 4-Fumarylacetoacetate. Acetoacetate + Fumarate <=> 4-Fumarylacetoacetate + H2O (R01364, EC 3.7.1.2). Catalysed by fumarylacetoacetase: fahA (L1F29_01745).

The pathway described above: Microbial metabolism in diverse environments - Paenibacillus spongiae
KEGG pathway pspn01120
Class: Pathway map
